469618.10 (emmamglass/PATHGENN): Butanoate metabolism
Organism: Fusobacterium varium ATCC 27725
8 reactions and 11 genes.
The model file names no subsystems; reactions are grouped by the subsystem or pathway that their identifiers have in BiGG, VMH, KEGG or MetaCyc, so a group may be only a fragment of its pathway.
Identifiers like fva:FV113G1_16830 are KEGG genes, often of other species, which seem to stand in for this genome's matching genes.

- Butanal + NADH + H+ <=> n-Butanol + NAD in the cytosol. rxn02527 (EC 1.1.1.-), encoded by fva:FV113G1_16830 or salq:SYNTR_1647.
- NADPH + H+ + Butanal <=> NADP + n-Butanol in the cytosol. ENZRXN-201-RXN (EC 1.1.1.-), encoded by fva:FV113G1_16830 or salq:SYNTR_1647.
- 3-Butenoyl-CoA <=> Crotonyl-CoA in the cytosol. Vinylacetyl-CoA delta3-delta2-isomerase (EC 5.3.3.3), encoded by fva:FV113G1_21520.
- NAD + CoA + Butanal <=> NADH + H+ + Butyryl-CoA in the cytosol. butanal dehydrogenase (EC 1.2.1.10, 1.2.1.57, 1.2.1.87), encoded by cno:NT01CX_0488.
- Acetate + Butyryl-CoA <=> Butyrate + Acetyl-CoA in the cytosol. Butanoyl-CoA:acetate CoA-transferase (EC 2.8.3.8), encoded by fva:FV113G1_05330 or fva:FV113G1_05320.
- (S)-2-Hydroxyglutarate + Acetyl-CoA <=> 2-Hydroxyglutaryl-CoA + Acetate in the cytosol. (E)-Glutaconate CoA-transferase (EC 2.8.3.12), encoded by fnf:BSQ88_06955 or fnf:BSQ88_06960.
- 4-Hydroxybutanoate + Acetyl-CoA <=> 4-Hydroxybutyryl-CoA + Acetate in the cytosol. RXN-8889 (EC 2.8.3.-), encoded by ful:C4N20_16040 or arf:AR1Y2_2846.
- Phosphate + Butyryl-CoA <=> Butanoylphosphate + CoA in the cytosol. Butanoyl-Coa:Phosphate Butanoyltransferase (EC 2.3.1.19), encoded by ddf:DEFDS_1240.

Genes: fnf:BSQ88_06955, fnf:BSQ88_06960, fva:FV113G1_16830, salq:SYNTR_1647, fva:FV113G1_05330, fva:FV113G1_05320, fva:FV113G1_21520, ful:C4N20_16040, arf:AR1Y2_2846, cno:NT01CX_0488, ddf:DEFDS_1240